m9-EX_T4hcinnm_e:2.02-EX_fer_e:1.4505Context_Model (extrevaro/e-merlin): Pentose phosphate pathway
Organism: Pseudomonas putida KT2440
7 reactions and 7 genes.
The model file names no subsystems; reactions are grouped by the subsystem or pathway that their identifiers have in BiGG, VMH, KEGG or MetaCyc, so a group may be only a fragment of its pathway.

- Beta D glucose 6 phosphate C6H11O9P + Nicotinamide adenine dinucleotide phosphate => 6-phospho-D-glucono-1,5-lactone + H+ + Nicotinamide adenine dinucleotide phosphate - reduced in the cytosol. Beta-D-Glucose-6-phosphate NADP+ 1-oxoreductase (EC 1.1.1.363, 1.1.1.49), encoded by PP_1022 or PP_4042 or PP_5351.
- D-Glucose 6-phosphate + Nicotinamide adenine dinucleotide phosphate => 6-phospho-D-glucono-1,5-lactone + H+ + Nicotinamide adenine dinucleotide phosphate - reduced in the cytosol. Glucose 6-phosphate dehydrogenase (EC 1.1.1.363, 1.1.1.49), encoded by PP_1022 or PP_4042 or PP_5351.
- Alpha-D-Ribose 5-phosphate <=> D-Ribulose 5-phosphate in the cytosol. Ribose-5-phosphate isomerase (EC 5.3.1.6), encoded by PP_5150.
- D-Ribulose 5-phosphate <=> D-Xylulose 5-phosphate in the cytosol. Ribulose 5-phosphate 3-epimerase (EC 5.1.3.1), encoded by PP_0415.
- Alpha-D-Ribose 5-phosphate + D-Xylulose 5-phosphate <=> Glyceraldehyde 3-phosphate + Sedoheptulose 7-phosphate in the cytosol. Transketolase (EC 2.2.1.1), encoded by PP_4965.
- Glyceraldehyde 3-phosphate + Sedoheptulose 7-phosphate <=> D-Erythrose 4-phosphate + D-Fructose 6-phosphate in the cytosol. Transaldolase (EC 2.2.1.2), encoded by PP_2168.
- D-Erythrose 4-phosphate + D-Xylulose 5-phosphate <=> D-Fructose 6-phosphate + Glyceraldehyde 3-phosphate in the cytosol. Transketolase (EC 2.2.1.1), encoded by PP_4965.